Pathway: RNA polymerase - Burkholderia sp. CCGE1001
KEGG pathway bug03020
Organism: Burkholderia sp. CCGE1001 (Prokaryotes > Bacteria > Betaproteobacteria > Burkholderia)
Derived from the reference map by orthology, which does not show that the pathway is active here.
Class: Genetic Information Processing > Transcription

Genes
BC1001_3289: DNA-directed RNA polymerase, beta subunit [K03043; EC 2.7.7.6]
BC1001_3288: DNA-directed RNA polymerase, beta' subunit [K03046; EC 2.7.7.6]
BC1001_3255: DNA-directed RNA polymerase, alpha subunit [K03040; EC 2.7.7.6]
BC1001_2710: DNA-directed RNA polymerase, omega subunit [K03060; EC 2.7.7.6]
